A KEGG organism pathway
Organism: Geobacter sp. 60473 (Prokaryotes > Bacteria > Thermodesulfobacteriota > Geobacter)
The steps and any description are KEGG's general ones. This genome's genes are matched to them by orthology.
Only part of this genome's gene assignments is listed here.

Genes:
  GEO60473_08810: NADP-dependent isocitrate dehydrogenase [K00031; EC 1.1.1.42]
  nudC (GEO60473_18440): NAD+ diphosphatase [K03426; EC 3.6.1.22]

The pathway described above: Peroxisome - Geobacter sp. 60473
KEGG pathway gec04146
Class: Cellular Processes > Transport and catabolism
